Fatty Acid Metabolism in Pseudomonas aeruginosa PAO1
Subsystem of reference_database_1000 (csiro/PLUM), a genome-scale metabolic model of Pseudomonas aeruginosa PAO1. It holds 7 reactions.
The model file names no subsystems; reactions are grouped by the subsystem or pathway that their identifiers have in BiGG, VMH, KEGG or MetaCyc, so a group may be only a fragment of its pathway.

- Hexacosanoate n C260 C26H51O2 + CoA + H+ -> Hexacosanoyl CoA n C260CoA C47H82N7O17P3S + H2O in the cytosol. Palmitoyl Coenzyme A Hydrolase, no gene assigned.
- 3-hydroxy-(5Z)-dodecenoyl-CoA -> Trans cis tetradeca 2 5 dienoyl CoA + H2O in the cytosol. 3 hydroxyacyl CoA dehydratase  3 hydroxy  5Z  tetradecenyl CoA, no gene assigned.
- 1,2-Diacyl-sn-glycerol (dioctadecanoyl, n-C18:0) + H2O -> 1 Acyl sn glycerol octadecanoate + Octadecanoate (n-C18:0) + H+ in the extracellular space. Diacyl sn glycerol lipase  extracellular octadecanoate, no gene assigned.
- Cis cis dodedec 3 6 dienoyl CoA -> Trans cis dodedec 2 6 dienoyl CoA in the cytosol. Cis trans isomerization  cis trans isomerization  3Z 6Z dodec dienoyl CoA, no gene assigned.
- FAD + Linoleic coenzyme A -> Trans cis cis octadeca 2 9 12 trienoyl CoA + FADH2 in the cytosol. Acyl CoA dehydrogenase  linoleic coenzyme A, no gene assigned.
- S 3 hydroxy 5Z dodedecenyl CoA + NAD+ -> 3 oxo 5Z dodedecenyl CoA + H+ + NADH in the cytosol. 3 hydroxyacyl CoA dehydrogenase  3 oxo  5Z  dodedecenyl CoA, no gene assigned.
- Malonyl CoA C24H33N7O19P3S + H+ -> Acetyl-CoA + CO2 in the peroxisome. Malonyl-CoA Decarboxylase peroxisomal (EC 4.1.1.9), no gene assigned.